One subsystem of Lactobacillus casei strain 844_LCAS (Tjmoutinho/Lactobacillus), a genome-scale metabolic model of Lacticaseibacillus casei: 3 reactions and 3 genes.
The model file names no subsystems; reactions are grouped by the subsystem or pathway that their identifiers have in BiGG, VMH, KEGG or MetaCyc, so a group may be only a fragment of its pathway.

1. trans-3-Chloro-2-propene-1-ol:NAD+ oxidoreductase, EC 1.1.1.1
   NAD + trans-3-Chloro-2-propene-1-ol <=> NADH + H+ + 3-Chloroallyl aldehyde  (cytosol)
   Genes: 1582__SBML_DOTSBML_DOT__peg.1494 or 1582__SBML_DOTSBML_DOT__peg.500

2. cis-3-Chloro-2-propene-1-ol:NAD+ oxidoreductase, EC 1.1.1.1
   NAD + cis-3-Chloro-2-propene-1-ol <=> NADH + H+ + cis-3-Chloroallyl aldehyde  (cytosol)
   Genes: 1582__SBML_DOTSBML_DOT__peg.1494 or 1582__SBML_DOTSBML_DOT__peg.500

3. dichloromethane chloride-lyase (adding H2O; chloride-hydrolysing; formaldehyde-forming), EC 4.5.1.3
   H2O + Dichloromethane <=> Formaldehyde + 2 H+ + 2 Cl-  (cytosol)
   Genes: 1582__SBML_DOTSBML_DOT__peg.1990

Genes: 1582__SBML_DOTSBML_DOT__peg.1494, 1582__SBML_DOTSBML_DOT__peg.500, 1582__SBML_DOTSBML_DOT__peg.1990

Subsystem: Chloroalkane and chloroalkene degradation